218496.4 (emmamglass/reconstructor): Lysine biosynthesis
Organism: Tropheryma whipplei TW08/27
4 reactions and 6 genes.
The model file names no subsystems; reactions are grouped by the subsystem or pathway that their identifiers have in BiGG, VMH, KEGG or MetaCyc, so a group may be only a fragment of its pathway.
The model names genes by KEGG entries, such as sez:Sez_1678. These are probably homologs, not this organism's own genes.

- N-Succinyl-L-2,6-diaminopimelate + H2O ⇌ Succinate + LL-2,6-Diaminopimelate in the cytosol. N-Succinyl-LL-2,6-diaminoheptanedioate amidohydrolase (EC 3.5.1.18), encoded by sez:Sez_1678.
- meso-2,6-Diaminopimelate + UDP-N-acetylmuramoyl-L-alanyl-D-glutamate + ATP → UDP-N-acetylmuramoyl-L-alanyl-D-gamma-glutamyl-meso-2-6-diaminopimelate + ADP + Phosphate + H+ in the cytosol. Udp-N-Acetylmuramoyl-L-Alanyl-D-Glutamate:(L)-Meso-2,6-Diaminoheptanedioate Gamma-Ligase (Adp-Forming) (EC 6.3.2.13), encoded by tws:TW545.
- Ala-Ala + UDP-N-acetylmuramoyl-L-alanyl-D-gamma-glutamyl-meso-2-6-diaminopimelate + ATP ⇌ UDP-N-acetylmuramoyl-L-alanyl-D-glutamyl-6-carboxy-L-lysyl-D-alanyl- D-alanine + ADP + Phosphate + H+ in the cytosol. UDP-N-acetylmuramoyl-L-alanyl-D-glutamyl-meso-2,6-diaminopimeloyl-D-alanyl-D-alanine synthetase (EC 6.3.2.10, 6.3.2.15), encoded by net:Neut_0908 or amon:H9L24_12150 or twh:TWT_223.
- H+ + meso-2,6-Diaminopimelate → CO2 + L-Lysine in the cytosol. DAP-decarboxylase (EC 4.1.1.20), encoded by odi:ODI_R2449.